Glycerophospholipid metabolism in Lactobacillus plantarum subsp plantarum NC8 (part 1 of 2)
Subsystem of AGORA2 Lactobacillus plantarum subsp plantarum NC8, a genome-scale metabolic model of Lactobacillus plantarum subsp plantarum NC8, version 2.01. It holds 172 reactions and 65 genes.
Reactions are grouped by the subsystem they have in other AGORA2 strains.

1. 14-methyl-hexa-decanoyl-ACP[acyl-carrier-protein] transferase (AIHPDCOATA), EC 2.3.1.180
   14-methyl-hexa-decanoyl-ACP + Coenzyme A ⇌ acyl carrier protein + fa12coa,Anteiso-C17:0 CoA Anteisoheptadecanoyl-CoA  (cytoplasm)
   Genes: NC8_RS09820
   MetaNetX MNXR53361

2. 2-methylbutanoyl-CoA[acyl-carrier-protein] transferase (2MBCOATA), EC 2.3.1.180
   2-methylbutanoyl-CoA(4-) + acyl carrier protein ⇌ 2-methylbutanoyl-ACP,2-methylbutyryl-ACP + Coenzyme A  (cytoplasm)
   Genes: NC8_RS09820
   MetaNetX MNXR53357

3. 12-methyl-tetra-decanoyl-ACP[acyl-carrier-protein] transferase (AIPDCOATA), EC 2.3.1.180
   12-methyl-tetra-decanoyl-ACP + Coenzyme A ⇌ acyl carrier protein + fa4coa,Anteiso-C15:0 CoA Anteisopentadecanoyl-CoA  (cytoplasm)
   Genes: NC8_RS09820
   MetaNetX MNXR53360

4. 2-methylpropionyl-CoA[acyl-carrier-protein] transferase (IBCOATA), EC 2.3.1.180
   acyl carrier protein + isobutyryl-CoA(4-) ⇌ 2-methylpropionyl-ACP,isobutyryl-ACP + Coenzyme A  (cytoplasm)
   Genes: NC8_RS09820
   MetaNetX MNXR53359

5. 14-methyl-pentadecanoyl-ACP[acyl-carrier-protein] transferase (IHDCOATA), EC 2.3.1.180
   14-methyl-pentadecanoyl-ACP + Coenzyme A ⇌ acyl carrier protein + fa6coa,Iso-C16:0 CoA Isohexadecanoyl-CoA  (cytoplasm)
   Genes: NC8_RS09820
   MetaNetX MNXR53365

6. 15-methyl-hexa-decanoyl-ACP[acyl-carrier-protein] transferase (IHPDCOATA), EC 2.3.1.180
   15-methyl-hexa-decanoyl-ACP + Coenzyme A ⇌ acyl carrier protein + fa11coa, Iso-C17:0 CoA Isoheptadecanoyl-CoA  (cytoplasm)
   Genes: NC8_RS09820
   MetaNetX MNXR53363

7. 13-methyl-tetra-decanoyl-ACP[acyl-carrier-protein] transferase (IPDCOATA), EC 2.3.1.180
   13-methyl-tetra-decanoyl-ACP + Coenzyme A ⇌ acyl carrier protein + fa3coa,Iso-C15:0 CoA Isopentadecanoyl-CoA  (cytoplasm)
   Genes: NC8_RS09820
   MetaNetX MNXR53362

8. 12-methyl-tridecanoyl-ACP[acyl-carrier-protein] transferase (ITDCOATA), EC 2.3.1.180
   12-methyl-tridecanoyl-ACP + Coenzyme A ⇌ acyl carrier protein + fa1coa,Iso-C14:0 CoA Isotetradecanoyl-CoA  (cytoplasm)
   Genes: NC8_RS09820
   MetaNetX MNXR53364

9. 3-methylbutanoyl-CoA[acyl-carrier-protein] transferase (IVCOATA), EC 2.3.1.180
   acyl carrier protein + Isovaleryl-CoA ⇌ 3-methylbutanoyl-ACP,isovaleryl-ACP + Coenzyme A  (cytoplasm)
   Genes: NC8_RS09820
   MetaNetX MNXR53358

10. Malonyl CoAacyl carrier protein S malonyltransferase (MACPMT)
   acyl carrier protein + Malonyl-CoA → Coenzyme A + Malonyl-[acyl-carrier protein]  (cytoplasm)
   Genes: NC8_RS09820

11. hexadecanoyl-ACP[acyl-carrier-protein] transferase (PMTCOATA), EC 2.3.1.180
   Coenzyme A + Palmitoyl-ACP (n-C16:0ACP) ⇌ acyl carrier protein + Palmitoyl-CoA (n-C16:0CoA)  (cytoplasm)
   Genes: NC8_RS09820
   MetaNetX MNXR78083

12. stearyl-ACP[acyl-carrier-protein] transferase (STCOATA), EC 2.3.1.180
   Coenzyme A + Octadecanoyl-ACP (n-C18:0ACP) ⇌ acyl carrier protein + Stearoyl-CoA (n-C18:0CoA)  (cytoplasm)
   Genes: NC8_RS09820
   MetaNetX MNXR53368

13. tetradecanoyl-ACP[acyl-carrier-protein] transferase (TDCOATA), EC 2.3.1.180
   Coenzyme A + Myristoyl-ACP (n-C14:0ACP) ⇌ acyl carrier protein + Tetradecanoyl-CoA (n-C14:0CoA)  (cytoplasm)
   Genes: NC8_RS09820
   MetaNetX MNXR53366

14. myristoyl-1-acylglycerol-3-phosphate O-acyltransferase (ACOAAGPAT140), EC 2.3.1.51
   1-tetradecanoyl-sn-glycerol 3-phosphate + Tetradecanoyl-CoA (n-C14:0CoA) → Coenzyme A + 1,2-ditetradecanoyl-sn-glycerol 3-phosphate  (cytoplasm)
   Genes: C7M33_RS14935 [WP_003645630.1] or NC8_RS11375
   MetaNetX MNXR94333

15. CDP-diacylglycerol synthetase (n-C14:0) (DASYN140), EC 2.7.7.41
   CTP + proton + 1,2-ditetradecanoyl-sn-glycerol 3-phosphate → CDP-1,2-ditetradecanoylglycerol + Diphosphate  (cytoplasm)
   Genes: C7M33_RS14885 [WP_003640734.1] or NC8_RS11325
   MetaNetX MNXR82152

16. Phosphatidylglycerol synthase (n-C14:0) (PGSA140), EC 2.7.8.5
   CDP-1,2-ditetradecanoylglycerol + Glycerol 3-phosphate → CMP + proton + Phosphatidylglycerophosphate (ditetradecanoyl, n-C14:0)  (cytoplasm)
   Genes: pgsA [WP_003641502.1] or NC8_RS12745
   MetaNetX MNXR69693

17. phosphatidylglycerol phosphate phosphatase (n-C14:0) (PGPP140), EC 3.1.3.27
   Water + Phosphatidylglycerophosphate (ditetradecanoyl, n-C14:0) → Phosphatidylglycerol (ditetradecanoyl, n-C14:0) + hydrogenphosphate  (cytoplasm)
   Genes: C7M33_RS04980 [WP_003642953.1]
   MetaNetX MNXR94243

18. myristoyl-cardiolipin synthase (CLPNS140), EC 2.7.8.-
   2 Phosphatidylglycerol (ditetradecanoyl, n-C14:0) ⇌ cardiolipin (tetratetradecanoyl, n-C14:0) + Glycerol  (cytoplasm)
   Genes: NC8_RS01255
   MetaNetX MNXR94338

19. palmitoyl-cardiolipin synthase (CLPNS160), EC 2.7.8.-
   2 Phosphatidylglycerol (dihexadecanoyl, n-C16:0) ⇌ cardiolipin (tetrahexadecanoyl, n-C16:0) + Glycerol  (cytoplasm)
   Genes: NC8_RS01255
   MetaNetX MNXR80553

20. stearoyl-cardiolipin synthase (CLPNS180), EC 2.7.8.-
   2 Phosphatidylglycerol (dioctadecanoyl, n-C18:0) ⇌ cardiolipin (tetraoctadecanoyl, n-C18:0) + Glycerol  (cytoplasm)
   Genes: NC8_RS01255
   MetaNetX MNXR80555

21. anteisopentadecanoyl-cardiolipin synthase (CLPNSAI15), EC 2.7.8.-
   2 Phosphatidylglycerol (12-methyl-tetradecanoyl, anteiso-C15) ⇌ cardiolipin (12-methyl-tetradecanoyl, anteiso-C15) + Glycerol  (cytoplasm)
   Genes: NC8_RS01255
   MetaNetX MNXR80560

22. anteisoheptadecanoyl-cardiolipin synthase (CLPNSAI17), EC 2.7.8.-
   2 Phosphatidylglycerol (14-methyl-hexadecanoyl, anteiso-C17) ⇌ cardiolipin (14-methyl-hexadecanoyl, anteiso-C17) + Glycerol  (cytoplasm)
   Genes: NC8_RS01255
   MetaNetX MNXR80557

23. isotetradecanoyl-cardiolipin synthase (CLPNSI14), EC 2.7.8.-
   2 Phosphatidylglycerol (12-methyltridecanoyl, iso-C14) ⇌ cardiolipin (12-methyl-tridecanoyl, iso-C14) + Glycerol  (cytoplasm)
   Genes: NC8_RS01255
   MetaNetX MNXR80558

24. isopentadecanoyl-cardiolipin synthase (CLPNSI15), EC 2.7.8.-
   2 Phosphatidylglycerol (13-methyltetradecanoyl, iso-C15) ⇌ cardiolipin (13-methyl-tetradecanoyl, iso-C15) + Glycerol  (cytoplasm)
   Genes: NC8_RS01255
   MetaNetX MNXR80559

25. isohexadecanoyl-cardiolipin synthase (CLPNSI16), EC 2.7.8.-
   2 Phosphatidylglycerol (14-methylpentadecanoyl, iso-C16) ⇌ cardiolipin (14-methyl-pentadecanoyl, iso-C16) + Glycerol  (cytoplasm)
   Genes: NC8_RS01255
   MetaNetX MNXR80561

26. isoheptadecanoyl-cardiolipin synthase (CLPNSI17), EC 2.7.8.-
   2 Phosphatidylglycerol (15-methyl-hexadecanoyl, iso-C17) ⇌ cardiolipin (15-methyl-hexadecanoyl, iso-C17) + Glycerol  (cytoplasm)
   Genes: NC8_RS01255
   MetaNetX MNXR80556

27. Glycerol Kinase (GLYK), EC 2.7.1.30
   ATP + Glycerol → ADP + Glycerol 3-phosphate + proton  (cytoplasm)
   Genes: WP_003643996.1 or NC8_RS06475 or NC8_RS04490 or glpK [WP_003643773.1]
   Rhea 21647; KEGG R00847; MetaNetX MNXR100348

28. glycerol-3-phosphate acyltransferase (C12:0) (G3PAT120), EC 2.3.1.15
   Dodecanoyl-ACP (n-C12:0ACP) + Glycerol 3-phosphate → 1-acyl-sn-glycerol 3-phosphate(2-) + acyl carrier protein  (cytoplasm)
   Genes: WP_024272607.1 or (NC8_RS10500 and NC8_RS09640)
   MetaNetX MNXR55513

29. 1-tetradecanoyl-sn-glycerol 3-phosphate O-acyltransferase (n-C12:0) (AGPAT120), EC 2.3.1.51
   1-acyl-sn-glycerol 3-phosphate(2-) + Dodecanoyl-ACP (n-C12:0ACP) → acyl carrier protein + 1,2-didodecanoyl-sn-glycerol 3-phosphate  (cytoplasm)
   Genes: NC8_RS11375 or C7M33_RS14935 [WP_003645630.1]
   MetaNetX MNXR68311

30. CDP-diacylglycerol synthetase (n-C12:0) (DASYN120), EC 2.7.7.41
   CTP + proton + 1,2-didodecanoyl-sn-glycerol 3-phosphate → CDP-1,2-didodecanoylglycerol + Diphosphate  (cytoplasm)
   Genes: C7M33_RS14885 [WP_003640734.1] or NC8_RS11325
   MetaNetX MNXR68647

31. Phosphatidylglycerol synthase (n-C12:0) (PGSA120), EC 2.7.8.5
   CDP-1,2-didodecanoylglycerol + Glycerol 3-phosphate → CMP + proton + Phosphatidylglycerophosphate (didodecanoyl, n-C12:0)  (cytoplasm)
   Genes: NC8_RS12745 or pgsA [WP_003641502.1]
   MetaNetX MNXR69692

32. phosphatidylglycerol phosphate phosphatase (n-C14:0) (PGPP120), EC 3.1.3.27
   Water + Phosphatidylglycerophosphate (didodecanoyl, n-C12:0) → Phosphatidylglycerol (didodecanoyl, n-C12:0) + hydrogenphosphate  (cytoplasm)
   Genes: C7M33_RS04980 [WP_003642953.1]
   MetaNetX MNXR69680

33. Lysophospholipase L1 (2-acylglycerophosphotidate, n-C12:0) (LPLIPAL1A120), EC 3.1.1.5
   1-acyl-sn-glycerol 3-phosphate(2-) + Water → laurate + Glycerol 3-phosphate + proton  (cytoplasm)
   Genes: NC8_RS14990
   MetaNetX MNXR3269

34. glycerol-3-phosphate acyltransferase (C14:0) (G3PAT140), EC 2.3.1.15
   Glycerol 3-phosphate + Myristoyl-ACP (n-C14:0ACP) → 1-tetradecanoyl-sn-glycerol 3-phosphate + acyl carrier protein  (cytoplasm)
   Genes: WP_024272607.1 or (NC8_RS10500 and NC8_RS09640)
   MetaNetX MNXR69065

35. 1-tetradecanoyl-sn-glycerol 3-phosphate O-acyltransferase (n-C14:0) (AGPAT140), EC 2.3.1.51
   1-tetradecanoyl-sn-glycerol 3-phosphate + Myristoyl-ACP (n-C14:0ACP) → acyl carrier protein + 1,2-ditetradecanoyl-sn-glycerol 3-phosphate  (cytoplasm)
   Genes: C7M33_RS14935 [WP_003645630.1] or NC8_RS11375
   MetaNetX MNXR81582

36. Lysophospholipase L1 (2-acylglycerophosphotidate, n-C14:0) (LPLIPAL1A140), EC 3.1.1.5
   1-tetradecanoyl-sn-glycerol 3-phosphate + Water → Glycerol 3-phosphate + proton + tetradecanoate (n-C14:0)  (cytoplasm)
   Genes: NC8_RS14990
   MetaNetX MNXR3270

37. glycerol-3-phosphate acyltransferase (C14:1) (G3PAT141), EC 2.3.1.15
   Glycerol 3-phosphate + cis-tetradec-7-enoyl-[acyl-carrier protein] (n-C14:1) → 1-tetradec-7-enoyl-sn-glycerol 3-phosphate + acyl carrier protein  (cytoplasm)
   Genes: WP_024272607.1 or (NC8_RS09640 and NC8_RS10500)
   MetaNetX MNXR69066

38. 1-tetradec-7-enoyl-sn-glycerol 3-phosphate O-acyltransferase (n-C14:1) (AGPAT141), EC 2.3.1.51
   1-tetradec-7-enoyl-sn-glycerol 3-phosphate + cis-tetradec-7-enoyl-[acyl-carrier protein] (n-C14:1) → acyl carrier protein + 1,2-ditetradec-7-enoyl-sn-glycerol 3-phosphate  (cytoplasm)
   Genes: C7M33_RS14935 [WP_003645630.1] or NC8_RS11375
   MetaNetX MNXR68313

39. CDP-diacylglycerol synthetase (n-C14:1) (DASYN141), EC 2.7.7.41
   CTP + proton + 1,2-ditetradec-7-enoyl-sn-glycerol 3-phosphate → CDP-1,2-ditetradec-7-enoylglycerol + Diphosphate  (cytoplasm)
   Genes: NC8_RS11325 or C7M33_RS14885 [WP_003640734.1]
   MetaNetX MNXR68649

40. Phosphatidylglycerol synthase (n-C14:1) (PGSA141), EC 2.7.8.5
   CDP-1,2-ditetradec-7-enoylglycerol + Glycerol 3-phosphate → CMP + proton + Phosphatidylglycerophosphate (ditetradec-7-enoyl, n-C14:1)  (cytoplasm)
   Genes: NC8_RS12745 or pgsA [WP_003641502.1]
   MetaNetX MNXR69694

41. phosphatidylglycerol phosphate phosphatase (n-C14:1) (PGPP141), EC 3.1.3.27
   Water + Phosphatidylglycerophosphate (ditetradec-7-enoyl, n-C14:1) → Phosphatidylglycerol (ditetradec-7-enoyl, n-C14:1) + hydrogenphosphate  (cytoplasm)
   Genes: C7M33_RS04980 [WP_003642953.1]
   MetaNetX MNXR94244

42. Lysophospholipase L1 (2-acylglycerophosphotidate, n-C14:1) (LPLIPAL1A141), EC 3.1.1.5
   1-tetradec-7-enoyl-sn-glycerol 3-phosphate + Water → Glycerol 3-phosphate + proton + tetradecenoate (n-C14:1)  (cytoplasm)
   Genes: NC8_RS14990
   MetaNetX MNXR69333

43. glycerol-3-phosphate acyltransferase (C16:0) (G3PAT160), EC 2.3.1.15
   Glycerol 3-phosphate + Palmitoyl-ACP (n-C16:0ACP) → 1-hexadecanoyl-sn-glycerol 3-phosphate + acyl carrier protein  (cytoplasm)
   Genes: WP_024272607.1 or (NC8_RS09640 and NC8_RS10500)
   MetaNetX MNXR69067

44. palmitoyl-1-acylglycerol-3-phosphate O-acyltransferase (ACOAAGPAT160), EC 2.3.1.51
   1-hexadecanoyl-sn-glycerol 3-phosphate + Palmitoyl-CoA (n-C16:0CoA) → Coenzyme A + 1,2-dihexadecanoyl-sn-glycerol 3-phosphate  (cytoplasm)
   Genes: C7M33_RS14935 [WP_003645630.1] or NC8_RS11375
   MetaNetX MNXR94332

45. CDP-diacylglycerol synthetase (n-C16:0) (DASYN160), EC 2.7.7.41
   CTP + proton + 1,2-dihexadecanoyl-sn-glycerol 3-phosphate → CDP-1,2-dihexadecanoylglycerol + Diphosphate  (cytoplasm)
   Genes: C7M33_RS14885 [WP_003640734.1] or NC8_RS11325
   MetaNetX MNXR82153

46. Phosphatidylglycerol synthase (n-C16:0) (PGSA160), EC 2.7.8.5
   CDP-1,2-dihexadecanoylglycerol + Glycerol 3-phosphate → CMP + proton + Phosphatidylglycerophosphate (dihexadecanoyl, n-C16:0)  (cytoplasm)
   Genes: NC8_RS12745 or pgsA [WP_003641502.1]
   MetaNetX MNXR69695

47. phosphatidylglycerol phosphate phosphatase (n-C16:0) (PGPP160), EC 3.1.3.27
   Water + Phosphatidylglycerophosphate (dihexadecanoyl, n-C16:0) → Phosphatidylglycerol (dihexadecanoyl, n-C16:0) + hydrogenphosphate  (cytoplasm)
   Genes: C7M33_RS04980 [WP_003642953.1]
   MetaNetX MNXR69683

48. 1-hexadecanoyl-sn-glycerol 3-phosphate O-acyltransferase (n-C16:0) (AGPAT160), EC 2.3.1.51
   1-hexadecanoyl-sn-glycerol 3-phosphate + Palmitoyl-ACP (n-C16:0ACP) → acyl carrier protein + 1,2-dihexadecanoyl-sn-glycerol 3-phosphate  (cytoplasm)
   Genes: NC8_RS11375 or C7M33_RS14935 [WP_003645630.1]
   MetaNetX MNXR81583

49. Lysophospholipase L1 (2-acylglycerophosphotidate, n-C16:0) (LPLIPAL1A160), EC 3.1.1.5
   1-hexadecanoyl-sn-glycerol 3-phosphate + Water → Glycerol 3-phosphate + proton + Hexadecanoate (n-C16:0)  (cytoplasm)
   Genes: NC8_RS14990
   MetaNetX MNXR69334

50. glycerol-3-phosphate acyltransferase (C16:1) (G3PAT161), EC 2.3.1.15
   Glycerol 3-phosphate + cis-hexadec-9-enoyl-[acyl-carrier protein] (n-C16:1) → 1-hexadec-9-enoyl-sn-glycerol 3-phosphate + acyl carrier protein  (cytoplasm)
   Genes: WP_024272607.1 or (NC8_RS09640 and NC8_RS10500)
   MetaNetX MNXR82925

51. 1-hexadec-7-enoyl-sn-glycerol 3-phosphate O-acyltransferase (n-C16:1) (AGPAT161), EC 2.3.1.51
   1-hexadec-9-enoyl-sn-glycerol 3-phosphate + cis-hexadec-9-enoyl-[acyl-carrier protein] (n-C16:1) → acyl carrier protein + 1,2-dihexadec-9-enoyl-sn-glycerol 3-phosphate  (cytoplasm)
   Genes: NC8_RS11375 or C7M33_RS14935 [WP_003645630.1]
   MetaNetX MNXR81585

52. CDP-diacylglycerol synthetase (n-C16:1) (DASYN161), EC 2.7.7.41
   CTP + proton + 1,2-dihexadec-9-enoyl-sn-glycerol 3-phosphate → CDP-1,2-dihexadec-9-enoylglycerol + Diphosphate  (cytoplasm)
   Genes: NC8_RS11325 or C7M33_RS14885 [WP_003640734.1]
   MetaNetX MNXR68652

53. Phosphatidylglycerol synthase (n-C16:1) (PGSA161), EC 2.7.8.5
   CDP-1,2-dihexadec-9-enoylglycerol + Glycerol 3-phosphate → CMP + proton + Phosphatidylglycerophosphate (dihexadec-9-enoyl, n-C16:1)  (cytoplasm)
   Genes: pgsA [WP_003641502.1] or NC8_RS12745
   MetaNetX MNXR69697

54. phosphatidylglycerol phosphate phosphatase (n-C16:1) (PGPP161), EC 3.1.3.27
   Water + Phosphatidylglycerophosphate (dihexadec-9-enoyl, n-C16:1) → Phosphatidylglycerol (dihexadec-9-enoyl, n-C16:1) + hydrogenphosphate  (cytoplasm)
   Genes: C7M33_RS04980 [WP_003642953.1]
   MetaNetX MNXR69685

55. Lysophospholipase L1 (2-acylglycerophosphotidate, n-C16:1) (LPLIPAL1A161), EC 3.1.1.5
   1-hexadec-9-enoyl-sn-glycerol 3-phosphate + Water → Glycerol 3-phosphate + proton + Hexadecenoate (n-C16:1)  (cytoplasm)
   Genes: NC8_RS14990
   MetaNetX MNXR80380

56. glycerol-3-phosphate acyltransferase (C18:0) (G3PAT180), EC 2.3.1.15
   Glycerol 3-phosphate + Octadecanoyl-ACP (n-C18:0ACP) → 1-octadecanoyl-sn-glycerol 3-phosphate + acyl carrier protein  (cytoplasm)
   Genes: WP_024272607.1 or (NC8_RS10500 and NC8_RS09640)
   MetaNetX MNXR82926

57. stearoyl-1-acylglycerol-3-phosphate O-acyltransferase (ACOAAGPAT180), EC 2.3.1.51
   1-octadecanoyl-sn-glycerol 3-phosphate + Stearoyl-CoA (n-C18:0CoA) → Coenzyme A + 1,2-dioctadecanoyl-sn-glycerol 3-phosphate  (cytoplasm)
   Genes: NC8_RS11375 or C7M33_RS14935 [WP_003645630.1]
   MetaNetX MNXR94334

58. CDP-diacylglycerol synthetase (n-C18:0) (DASYN180), EC 2.7.7.41
   CTP + proton + 1,2-dioctadecanoyl-sn-glycerol 3-phosphate → CDP-1,2-dioctadecanoylglycerol + Diphosphate  (cytoplasm)
   Genes: C7M33_RS14885 [WP_003640734.1] or NC8_RS11325
   MetaNetX MNXR82154

59. Phosphatidylglycerol synthase (n-C18:0) (PGSA180), EC 2.7.8.5
   CDP-1,2-dioctadecanoylglycerol + Glycerol 3-phosphate → CMP + proton + Phosphatidylglycerophosphate (dioctadecanoyl, n-C18:0)  (cytoplasm)
   Genes: pgsA [WP_003641502.1] or NC8_RS12745
   MetaNetX MNXR69698

60. phosphatidylglycerol phosphate phosphatase (n-C18:0) (PGPP180), EC 3.1.3.27
   Water + Phosphatidylglycerophosphate (dioctadecanoyl, n-C18:0) → Phosphatidylglycerol (dioctadecanoyl, n-C18:0) + hydrogenphosphate  (cytoplasm)
   Genes: C7M33_RS04980 [WP_003642953.1]
   MetaNetX MNXR69686

61. Phosphatidylserine syntase (n-C18:0) (PSSA180), EC 2.7.8.8
   CDP-1,2-dioctadecanoylglycerol + L-serine → CMP + proton + phosphatidylserine (dioctadecanoyl, n-C18:0)  (cytoplasm)
   MetaNetX MNXR69817

62. Phosphatidylserine decarboxylase (n-C18:0) (PSD180), EC 4.1.1.65
   proton + phosphatidylserine (dioctadecanoyl, n-C18:0) → Carbon dioxide + phosphatidylethanolamine (dioctadecanoyl, n-C18:0)  (cytoplasm)
   MetaNetX MNXR69806

63. 1-octadecanoyl-sn-glycerol 3-phosphate O-acyltransferase (n-C18:0) (AGPAT180), EC 2.3.1.51
   1-octadecanoyl-sn-glycerol 3-phosphate + Octadecanoyl-ACP (n-C18:0ACP) → acyl carrier protein + 1,2-dioctadecanoyl-sn-glycerol 3-phosphate  (cytoplasm)
   Genes: C7M33_RS14935 [WP_003645630.1] or NC8_RS11375
   MetaNetX MNXR81586

64. Lysophospholipase L1 (2-acylglycerophosphotidate, n-C18:0) (LPLIPAL1A180), EC 3.1.1.5
   1-octadecanoyl-sn-glycerol 3-phosphate + Water → Glycerol 3-phosphate + proton + octadecanoate (n-C18:0)  (cytoplasm)
   Genes: NC8_RS14990
   MetaNetX MNXR69336

65. glycerol-3-phosphate acyltransferase (C18:1) (G3PAT181), EC 2.3.1.15
   Glycerol 3-phosphate + cis-octadec-11-enoyl-[acyl-carrier protein] (n-C18:1) → 1-octadec-11-enoyl-sn-glycerol 3-phosphate + acyl carrier protein  (cytoplasm)
   Genes: WP_024272607.1 or (NC8_RS09640 and NC8_RS10500)
   MetaNetX MNXR82928

66. 1-octadec-7-enoyl-sn-glycerol 3-phosphate O-acyltransferase (n-C18:1) (AGPAT181), EC 2.3.1.51
   1-octadec-11-enoyl-sn-glycerol 3-phosphate + cis-octadec-11-enoyl-[acyl-carrier protein] (n-C18:1) → acyl carrier protein + 1,2-dioctadec-11-enoyl-sn-glycerol 3-phosphate  (cytoplasm)
   Genes: C7M33_RS14935 [WP_003645630.1] or NC8_RS11375
   MetaNetX MNXR81588

67. CDP-diacylglycerol synthetase (n-C18:1) (DASYN181), EC 2.7.7.41
   CTP + proton + 1,2-dioctadec-11-enoyl-sn-glycerol 3-phosphate → CDP-1,2-dioctadec-11-enoylglycerol + Diphosphate  (cytoplasm)
   Genes: NC8_RS11325 or C7M33_RS14885 [WP_003640734.1]
   MetaNetX MNXR68654

68. Phosphatidylglycerol synthase (n-C18:1) (PGSA181), EC 2.7.8.5
   CDP-1,2-dioctadec-11-enoylglycerol + Glycerol 3-phosphate → CMP + proton + Phosphatidylglycerophosphate (dioctadec-11-enoyl, n-C18:1)  (cytoplasm)
   Genes: NC8_RS12745 or pgsA [WP_003641502.1]
   MetaNetX MNXR69699

69. phosphatidylglycerol phosphate phosphatase (n-C18:1) (PGPP181), EC 3.1.3.27
   Water + Phosphatidylglycerophosphate (dioctadec-11-enoyl, n-C18:1) → Phosphatidylglycerol (dioctadec-11-enoyl, n-C18:1) + hydrogenphosphate  (cytoplasm)
   Genes: C7M33_RS04980 [WP_003642953.1]
   MetaNetX MNXR69687

70. Lysophospholipase L1 (2-acylglycerophosphotidate, n-C18:1) (LPLIPAL1A181), EC 3.1.1.5
   1-octadec-11-enoyl-sn-glycerol 3-phosphate + Water → Glycerol 3-phosphate + proton + octadecenoate (n-C18:1)  (cytoplasm)
   Genes: NC8_RS14990
   MetaNetX MNXR69337

71. anteisopentadecanoyl-glycerol-3-phosphate O-acyltransferase (G3PATAI15), EC 2.3.1.15
   fa4coa,Anteiso-C15:0 CoA Anteisopentadecanoyl-CoA + Glycerol 3-phosphate + proton → 1-anteisopentadecanoyl-sn-glycerol 3-phosphate (12-methyl-tetradecanoyl, anteiso-C15) + Coenzyme A  (cytoplasm)
   Genes: WP_024272607.1 or (NC8_RS10500 and NC8_RS09640)
   MetaNetX MNXR28666

72. anteisopentadecanoyl-1-acylglycerol-3-phosphate O-acyltransferase (ACOAAGPATAI15), EC 2.3.1.51
   1-anteisopentadecanoyl-sn-glycerol 3-phosphate (12-methyl-tetradecanoyl, anteiso-C15) + fa4coa,Anteiso-C15:0 CoA Anteisopentadecanoyl-CoA → Coenzyme A + proton + 1,2-dianteisopentadecanoyl-sn-glycerol 3-phosphate (12-methyl-tetradecanoyl, anteiso-C15)  (cytoplasm)
   Genes: C7M33_RS14935 [WP_003645630.1] or NC8_RS11375
   MetaNetX MNXR28675

73. anteisopentadecanoyl-phosphatidate cytidylyltransferase (DASYNAI15), EC 2.7.7.41
   CTP + proton + 1,2-dianteisopentadecanoyl-sn-glycerol 3-phosphate (12-methyl-tetradecanoyl, anteiso-C15) → CDP-1,2-dianteisopentadecanoylglycerol (12-methyl-tetradecanoyl, anteiso-C15) + Diphosphate  (cytoplasm)
   Genes: C7M33_RS14885 [WP_003640734.1] or NC8_RS11325
   MetaNetX MNXR80505

74. anteisopentadecanoyl-CDPdiacylglycerolsn-glycerol-3-phosphate 3-phosphatidyltransferase (PGSAAI15), EC 2.7.8.5
   CDP-1,2-dianteisopentadecanoylglycerol (12-methyl-tetradecanoyl, anteiso-C15) + Glycerol 3-phosphate → CMP + proton + Phosphatidylglycerophosphate (12-methyl-tetradecanoyl, anteiso-C15)  (cytoplasm)
   Genes: NC8_RS12745 or pgsA [WP_003641502.1]
   MetaNetX MNXR28720

75. anteisopentadecanoyl-Phosphatidylglycerophosphate phosphohydrolase (PGPPAI15), EC 3.1.3.27
   Water + Phosphatidylglycerophosphate (12-methyl-tetradecanoyl, anteiso-C15) → Phosphatidylglycerol (12-methyl-tetradecanoyl, anteiso-C15) + hydrogenphosphate  (cytoplasm)
   Genes: C7M33_RS04980 [WP_003642953.1]
   MetaNetX MNXR28726

76. anteisoheptadecanoyl-glycerol-3-phosphate O-acyltransferase (G3PATAI17), EC 2.3.1.15
   fa12coa,Anteiso-C17:0 CoA Anteisoheptadecanoyl-CoA + Glycerol 3-phosphate → 1-anteisoheptadecanoyl-sn-glycerol 3-phosphate (14-methyl-hexadecanoyl, anteiso-C17) + Coenzyme A  (cytoplasm)
   Genes: WP_024272607.1 or (NC8_RS10500 and NC8_RS09640)
   MetaNetX MNXR28663

77. anteisoheptadecanoyl-1-acylglycerol-3-phosphate O-acyltransferase (ACOAAGPATAI17), EC 2.3.1.51
   1-anteisoheptadecanoyl-sn-glycerol 3-phosphate (14-methyl-hexadecanoyl, anteiso-C17) + fa12coa,Anteiso-C17:0 CoA Anteisoheptadecanoyl-CoA → Coenzyme A + 1,2-dianteisoheptadecanoyl-sn-glycerol 3-phosphate (14-methyl-hexadecanoyl, anteiso-C17)  (cytoplasm)
   Genes: C7M33_RS14935 [WP_003645630.1] or NC8_RS11375
   MetaNetX MNXR28671

78. anteisoheptadecanoyl-phosphatidate cytidylyltransferase (DASYNAI17), EC 2.7.7.41
   CTP + proton + 1,2-dianteisoheptadecanoyl-sn-glycerol 3-phosphate (14-methyl-hexadecanoyl, anteiso-C17) → CDP-1,2-dianteisoheptadecanoylglycerol (14-methyl-hexadecanoyl, anteiso-C17) + Diphosphate  (cytoplasm)
   Genes: NC8_RS11325 or C7M33_RS14885 [WP_003640734.1]
   MetaNetX MNXR80502

79. anteisoheptadecanoyl-CDPdiacylglycerolsn-glycerol-3-phosphate 3-phosphatidyltransferase (PGSAAI17), EC 2.7.8.5
   CDP-1,2-dianteisoheptadecanoylglycerol (14-methyl-hexadecanoyl, anteiso-C17) + Glycerol 3-phosphate → CMP + proton + Phosphatidylglycerophosphate (14-methyl-hexadecanoyl, anteiso-C17)  (cytoplasm)
   Genes: NC8_RS12745 or pgsA [WP_003641502.1]
   MetaNetX MNXR28717

80. anteisoheptadecanoyl-Phosphatidylglycerophosphate phosphohydrolase (PGPPAI17), EC 3.1.3.27
   Water + Phosphatidylglycerophosphate (14-methyl-hexadecanoyl, anteiso-C17) → Phosphatidylglycerol (14-methyl-hexadecanoyl, anteiso-C17) + hydrogenphosphate  (cytoplasm)
   Genes: C7M33_RS04980 [WP_003642953.1]
   MetaNetX MNXR28723

81. anteisoheptadecanoyl-CDPdiacylglycerol-serine O-phosphatidyltransferase (PSSAAI17), EC 2.7.8.8
   CDP-1,2-dianteisoheptadecanoylglycerol (14-methyl-hexadecanoyl, anteiso-C17) + L-serine → CMP + proton + Phosphatidylserine (14-methyl-hexadecanoyl, anteiso-C17)  (cytoplasm)
   MetaNetX MNXR28684

82. anteisoheptadecanoyl-phosphatidylserine decarboxylase (PSDAI17), EC 4.1.1.65
   proton + Phosphatidylserine (14-methyl-hexadecanoyl, anteiso-C17) → Carbon dioxide + Phosphatidylethanolamine (14-methyl-hexadecanoyl, anteiso-C17)  (cytoplasm)
   MetaNetX MNXR28690

83. isotetradecanoyl-glycerol-3-phosphate O-acyltransferase (G3PATI14), EC 2.3.1.15
   Glycerol 3-phosphate + proton + fa1coa,Iso-C14:0 CoA Isotetradecanoyl-CoA → 1-isotetradecanoyl-sn-glycerol 3-phosphate (12-methyl-tridecanoyl, iso-C14) + Coenzyme A  (cytoplasm)
   Genes: WP_024272607.1 or (NC8_RS09640 and NC8_RS10500)
   MetaNetX MNXR28664

84. isotetradecanoyl-1-acylglycerol-3-phosphate O-acyltransferase (ACOAAGPATI14), EC 2.3.1.51
   1-isotetradecanoyl-sn-glycerol 3-phosphate (12-methyl-tridecanoyl, iso-C14) + fa1coa,Iso-C14:0 CoA Isotetradecanoyl-CoA → Coenzyme A + proton + 1,2-diisotetradecanoyl-sn-glycerol 3-phosphate (12-methyl-tridecanoyl, iso-C14)  (cytoplasm)
   Genes: C7M33_RS14935 [WP_003645630.1] or NC8_RS11375
   MetaNetX MNXR28673

85. isotetradecanoyl-phosphatidate cytidylyltransferase (DASYNI14), EC 2.7.7.41
   CTP + proton + 1,2-diisotetradecanoyl-sn-glycerol 3-phosphate (12-methyl-tridecanoyl, iso-C14) → CDP-1,2-diisotetradecanoylglycerol (12-methyl-tridecanoyl, iso-C14) + Diphosphate  (cytoplasm)
   Genes: C7M33_RS14885 [WP_003640734.1] or NC8_RS11325
   MetaNetX MNXR80503

86. isotetradecanoyl-CDPdiacylglycerolsn-glycerol-3-phosphate 3-phosphatidyltransferase (PGSAI14), EC 2.7.8.5
   CDP-1,2-diisotetradecanoylglycerol (12-methyl-tridecanoyl, iso-C14) + Glycerol 3-phosphate → CMP + proton + Phosphatidylglycerophosphate (12-methyltridecanoyl, iso-C14)  (cytoplasm)
   Genes: pgsA [WP_003641502.1] or NC8_RS12745
   MetaNetX MNXR28718

87. isotetradecanoyl-Phosphatidylglycerophosphate phosphohydrolase (PGPPI14), EC 3.1.3.27
   Water + Phosphatidylglycerophosphate (12-methyltridecanoyl, iso-C14) → Phosphatidylglycerol (12-methyltridecanoyl, iso-C14) + hydrogenphosphate  (cytoplasm)
   Genes: C7M33_RS04980 [WP_003642953.1]
   MetaNetX MNXR28724